3-chlorocatechol degradation I (ortho) in an organism or community that the file does not name
Subsystem of Cecum.out.p_ctg.gfa.seq.fa.len.circular.fa.085 (ParkinsonLab/ChickenGIT_modeling), a genome-scale metabolic model of an organism or community that the file does not name. It holds 3 reactions and 1 gene.

1. 3-oxoadipate:NAD+ oxidoreductase (rxn02141_c0), EC 1.3.1.32
   H+ + NADH + Maleylacetate => NAD + 3-Oxoadipate  (cytosol)
   Genes: Cecum_out_p_ctg_gfa_seq_fa_len_circular__917470_916046

2. 3-oxoadipate:NADP+ oxidoreductase (rxn02142_c0), EC 1.3.1.32
   H+ + NADPH + Maleylacetate => NADP + 3-Oxoadipate  (cytosol)
   Genes: Cecum_out_p_ctg_gfa_seq_fa_len_circular__917470_916046

3. maleylacetate reductase (rxn16086_c0), EC 1.3.1.32
   H+ + NADH + 5-Methylmaleylacetate => NAD + 2-Methyl-3-oxoadipate  (cytosol)
   Genes: Cecum_out_p_ctg_gfa_seq_fa_len_circular__917470_916046